Results_151015_negative_control_0.25_iMM904_NADcorrected_1127_FTHFLm (tlawrence3/Tasmanian-Devil): Histidine metabolism
Organism: Saccharomyces cerevisiae S288C
10 reactions and 12 genes.
The model file names no subsystems; reactions are grouped by the subsystem or pathway that their identifiers have in BiGG, VMH, KEGG or MetaCyc, so a group may be only a fragment of its pathway.

reaction | equation | compartment | EC | gene rule | PMID
Allantoate amidinohydrolase  reversible | Allantoate + H2O ⇌ Ureidoglycolate + Urea | cytosol | 3.5.3.4 | DAL2 [YIR029W] | -
Imidazole-glycerol-3-phosphate synthase | L_Glutamine + 5 5 phospho 1 deoxyribulos 1 ylamino methylideneamino 1 5 phosphoribosyl imidazole 4 carboxamide → 5 Amino 1 5 Phospho D ribosyl imidazole 4 carboxamide + D erythro 1 Imidazol 4 yl glycerol 3 phosphate + L_Glutamate + H | cytosol | 2.4.2.-, 4.1.3.-, 4.3.2. | HIS7 [YBR248C] | -
Imidazoleglycerol-phosphate dehydratase | D erythro 1 Imidazol 4 yl glycerol 3 phosphate → H2O + 3 Imidazol 4 yl 2 oxopropyl phosphate | cytosol | 4.2.1.19 | HIS3 [YOR202W] | -
Histidinol-phosphate transaminase | L_Glutamate + 3 Imidazol 4 yl 2 oxopropyl phosphate → 2_Oxoglutarate + L Histidinol phosphate | cytosol | 2.6.1.9 | HIS5 [YIL116W] | -
Histidinol-phosphatase | H2O + L Histidinol phosphate → L_Histidinol + Phosphate | cytosol | 3.1.3.15 | HIS2 [YFR025C] | -
Histidinol dehydrogenase | H2O + L_Histidinol + 2 NAD+ → 3 H + L_Histidine + 2 Nicotinamide adenine dinucleotide reduced | cytosol | 1.1.1.23 | HIS4 [YCL030C] | -
Phosphoribosylpyrophosphate synthetase | ATP + alpha D Ribose 5 phosphate ⇌ AMP + H + 5 Phospho alpha D ribose 1 diphosphate | cytosol | 2.7.6.1 | PRS2 [YER099C] or PRS5 [YOL061W] or PRS4 [YBL068W] or PRS3 [YHL011C] or PRS1 [YKL181W] | -
ATP phosphoribosyltransferase | ATP + 5 Phospho alpha D ribose 1 diphosphate → Diphosphate + 1 5 Phosphoribosyl ATP | cytosol | 2.4.2.17 | HIS1 [YER055C] | -
Phosphoribosyl-ATP pyrophosphatase | H2O + 1 5 Phosphoribosyl ATP → H + Diphosphate + 1 5 Phosphoribosyl AMP | cytosol | 3.6.1.31 | HIS4 [YCL030C] | -
Phosphoribosyl-AMP cyclohydrolase | H2O + 1 5 Phosphoribosyl AMP → 1 5 Phosphoribosyl 5 5 phosphoribosylamino methylideneaminoimidazole 4 carboxamide | cytosol | 3.5.4.19 | HIS4 [YCL030C] | -

Genes: DAL2, HIS1, HIS4, HIS2, HIS5, HIS7, HIS3, PRS2, PRS5, PRS4, PRS3, PRS1